Lipopolysaccharide biosynthesis in Bacteroides nov ERR2221375
Subsystem of AGORA2 Bacteroides nov ERR2221375, a genome-scale metabolic model of Bacteroides nov ERR2221375, version 2.01. It holds 30 reactions and 12 genes.

1. 3-deoxy-D-manno-octulosonic-acid 8-phosphate synthease, reversible, EC 2.5.1.55
   D-Arabinose 5-phosphate + H2O + Phosphoenolpyruvate ⇌ 3-Deoxy-D-manno-octulosonate 8-phosphate + phosphate  (cytosol)
   Genes: ERR2221375.contigs.RAST.CDS.3297

2. 3-deoxy-manno-octulosonate-8-phosphatase, EC 3.1.3.45
   H2O + 3-Deoxy-D-manno-octulosonate 8-phosphate → 3-Deoxy-D-manno-2-octulosonate + phosphate  (cytosol)
   Genes: ERR2221375.contigs.RAST.CDS.1454 or ERR2221375.contigs.RAST.CDS.4113

3. 3-deoxy-manno-octulosonate cytidylyltransferase, EC 2.7.7.38
   CTP + 3-Deoxy-D-manno-2-octulosonate → CMP-3-deoxy-D-manno-octulosonate + Diphosphate  (cytosol)
   Genes: ERR2221375.contigs.RAST.CDS.448

4. 3-deoxy-D-manno-octulosonic acid transferase, EC 2.4.99.13
   CMP-3-deoxy-D-manno-octulosonate + KDO-lipid IV(A) ⇌ CMP + H+ + KDO(2)-lipid IV(A)  (cytosol)
   Genes: ERR2221375.contigs.RAST.CDS.2740

5. Endotoxin Synthesis (lauroyl transferase), EC 2.3.1.-
   Dodecanoyl-ACP (n-C12:0ACP) + KDO(2)-lipid IV(A) → acyl carrier protein + KDO(2)-lipid IV(A) with laurate  (cytosol)
   Genes: ERR2221375.contigs.RAST.CDS.1851

6. Endotoxin Synthesis (myristoyl transferase), EC 2.3.1.-
   KDO(2)-lipid IV(A) with laurate + Myristoyl-ACP (n-C14:0ACP) → acyl carrier protein + KDO(2)-lipid (A)  (cytosol)

7. heptosyltransferase I (LPS core synthesis), EC 2.4.1.-
   ADP-L-glycero-D-manno-heptose + KDO(2)-lipid (A) → ADP + H+ + heptosyl-kdo2-lipidA  (cytosol)

8. heptosyltransferase II (LPS core synthesis), EC 2.4.1.-
   ADP-L-glycero-D-manno-heptose + heptosyl-kdo2-lipidA → ADP + H+ + heptosyl-heptosyl-kdo2-lipidA  (cytosol)

9. LPS heptose kinase I (LPS core synthesis), EC 2.7.1.166
   ATP + heptosyl-heptosyl-kdo2-lipidA → ADP + H+ + phospho-heptosyl-heptosyl-kdo2-lipidA  (cytosol)

10. heptosyltransferase III (LPS core synthesis), EC 2.4.1.-
   ADP-L-glycero-D-manno-heptose + phospho-heptosyl-heptosyl-kdo2-lipidA → ADP + H+ + heptosyl-phospho-heptosyl-heptosyl-kdo2-lipidA  (cytosol)

11. LPS heptose kinase II (LPS core synthesis), EC 2.7.1.167
   ATP + heptosyl-phospho-heptosyl-heptosyl-kdo2-lipidA → ADP + H+ + phospho-heptosyl-phospho-heptosyl-heptosyl-kdo2-lipidA  (cytosol)

12. 3-deoxy-D-manno-octulosonic acid transferase III (LPS core biosynthesis), EC 2.4.99.12
   CMP-3-deoxy-D-manno-octulosonate + phospho-heptosyl-phospho-heptosyl-heptosyl-kdo2-lipidA → CMP + H+ + kdo-phospho-heptosyl-phospho-heptosyl-heptosyl-kdo2-lipidA  (cytosol)

13. rhamnosyltransferase I (LPS core biosynthesis), EC 2.4.1.-
   dTDP-L-rhamnose + kdo-phospho-heptosyl-phospho-heptosyl-heptosyl-kdo2-lipidA → dTDP + H+ + inner core oligosaccharide lipid A (E coli)  (cytosol)

14. glucosyltransferase I (LPS core synthesis), EC 2.4.1.-
   inner core oligosaccharide lipid A (E coli) + UDPglucose → glucosyl-inner core oligosaccharide lipid A + H+ + UDP  (cytosol)

15. galactosyltransferase I (LPS core synthesis), EC 2.4.1.-
   glucosyl-inner core oligosaccharide lipid A + UDPglucose → galactosyl-glucosyl-inner core oligosaccharide lipid A + H+ + UDP  (cytosol)

16. glucosyltransferase II (LPS core synthesis), EC 2.4.1.-
   galactosyl-glucosyl-inner core oligosaccharide lipid A + UDPglucose → glucosyl-galactosyl-glucosyl-inner core oligosaccharide lipid A + H+ + UDP  (cytosol)

17. glucosyltransferase III (LPS core synthesis), EC 2.4.1.-
   glucosyl-galactosyl-glucosyl-inner core oligosaccharide lipid A + UDPglucose → glucosyl-glucosyl-galactosyl-glucosyl-inner core oligosaccharide lipid A + H+ + UDP  (cytosol)

18. heptosyltransferase IV (LPS core synthesis), EC 2.4.1.56
   ADP-L-glycero-D-manno-heptose + glucosyl-glucosyl-galactosyl-glucosyl-inner core oligosaccharide lipid A → ADP + core oligosaccharide lipid A + H+  (cytosol)

19. 3-deoxy-D-manno-octulosonic acid transferase, EC 2.4.99.12
   CMP-3-deoxy-D-manno-octulosonate + 2,3,23-Tetrakis(beta-hydroxymyristoyl)-D-glucosaminyl-1,6-beta-D-glucosamine 1,4-bisphosphate → CMP + H+ + KDO-lipid IV(A)  (cytosol)
   Genes: ERR2221375.contigs.RAST.CDS.2740

20. sedoheptulose 7-phosphate isomerase (reversible), EC 5.3.1.-
   Sedoheptulose 7-phosphate ⇌ D-Glycero-D-manno-heptose 7-phosphate  (cytosol)

21. D-glycero-D-manno-heptose 7-phosphate kinase, EC 2.7.1.167, 2.7.7.70
   ATP + D-Glycero-D-manno-heptose 7-phosphate → ADP + D-Glycero-D-manno-heptose 1,7-bisphosphate + H+  (cytosol)

22. D-glycero-D-manno-heptose 1,7-bisphosphate phosphatase, EC 3.1.3.82, 3.1.3.83
   D-Glycero-D-manno-heptose 1,7-bisphosphate + H2O → D-Glycero-D-manno-heptose 1-phosphate + phosphate  (cytosol)

23. D-glycero-D-manno-hepose 1-phosphate adenyltransferase, EC 2.7.1.167, 2.7.7.70
   ATP + D-Glycero-D-manno-heptose 1-phosphate + H+ → ADP-D-glycero-D-manno-heptose + Diphosphate  (cytosol)

24. ADP-D-glycero-D-manno-heptose epimerase, EC 5.1.3.20
   ADP-D-glycero-D-manno-heptose → ADP-L-glycero-D-manno-heptose  (cytosol)

25. dTDP-4-dehydrorhamnose reductase, reversible, EC 1.1.1.133
   dTDP-4-dehydro-6-deoxy-L-mannose(2-) + H+ + NADPH ⇌ dTDP-L-rhamnose + NADP+  (cytosol)
   Genes: ERR2221375.contigs.RAST.CDS.4174 or ERR2221375.contigs.RAST.CDS.1311

26. UDP-3-O-acetylglucosamine deacetylase, EC 3.5.1.108
   H2O + UDP-3-O-(3-hydroxytetradecanoyl)-N-acetylglucosamine → Acetate + UDP-3-O-(3-hydroxytetradecanoyl)-D-glucosamine  (cytosol)

27. UDP-3-O-(3-hydroxymyristoyl)glucosamine acyltransferase, EC 2.3.1.191
   (R)-3-Hydroxytetradecanoyl-[acyl-carrier protein] + UDP-3-O-(3-hydroxytetradecanoyl)-D-glucosamine → acyl carrier protein + H+ + UDP-2,3-bis(3-hydroxytetradecanoyl)glucosamine  (cytosol)
   Genes: ERR2221375.contigs.RAST.CDS.3223

28. Lipid A disaccaride synthase, EC 2.4.1.182
   2,3-Bis(3-hydroxytetradecanoyl)-beta-D-glucosaminyl 1-phosphate + UDP-2,3-bis(3-hydroxytetradecanoyl)glucosamine → H+ + Lipid A Disaccharide + UDP  (cytosol)
   Genes: ERR2221375.contigs.RAST.CDS.1074

29. Tetraacyldisaccharide 4kinase, EC 2.7.1.130
   ATP + Lipid A Disaccharide → ADP + H+ + 2,3,23-Tetrakis(beta-hydroxymyristoyl)-D-glucosaminyl-1,6-beta-D-glucosamine 1,4-bisphosphate  (cytosol)
   Genes: ERR2221375.contigs.RAST.CDS.113

30. UDP-sugar hydrolase, EC 3.6.1.45
   H2O + UDP-2,3-bis(3-hydroxytetradecanoyl)glucosamine → 2 H+ + 2,3-Bis(3-hydroxytetradecanoyl)-beta-D-glucosaminyl 1-phosphate + UMP  (cytosol)
   Genes: ERR2221375.contigs.RAST.CDS.290